Biosynthesis of type II polyketide products in Legionella lansingensis
Subsystem of 45067.5 (emmamglass/ProbioticsAndWomensHealth), a genome-scale metabolic model of Legionella lansingensis. It holds 3 reactions and 1 gene.
The model file names no subsystems; reactions are grouped by the subsystem or pathway that their identifiers have in BiGG, VMH, KEGG or MetaCyc, so a group may be only a fragment of its pathway.

1. nogalavinone:NADP+ 7-oxidoreductase, EC 1.1.1.-
   (1R,2S)-2,7-dihydroxy-1-(methoxycarbonyl)-2-methyl-4,6,11-trioxo-1,2,3,4,6,11-hexahydrotetracen-5-olate + NADPH + H+ <=> Nogalamycinone + NADP  (cytosol)
   Genes: ag:AAF01806

2. Aklavinone:Nadp+ 7-Oxidoreductase, EC 1.1.1.-
   Aklavinone => Aklaviketone + 2 H+  (cytosol)
   Genes: ag:AAF01806

3. Auramycinone:Nadp+ 7-Oxidoreductase, EC 1.1.1.-
   Auramycinone => Auraviketone + 2 H+  (cytosol)
   Genes: ag:AAF01806